# Pentose phosphate pathway - Thermosynechococcus sp. TA-1
KEGG pathway they00030
Organism: Thermosynechococcus sp. TA-1 (Prokaryotes > Bacteria > Cyanobacteriota > Thermosynechococcus)
Genes are placed on KEGG's reference pathway by orthology. The organism may not use every step.
Only part of this genome's gene assignments is listed here.
Class: Metabolism > Carbohydrate metabolism

The pentose phosphate pathway is a process of glucose turnover that produces NADPH as reducing equivalents and pentoses as essential parts of nucleotides. There are two different phases in the pathway. One is irreversible oxidative phase in which glucose-6P is converted to ribulose-5P by oxidative decarboxylation, and NADPH is generated. The other is reversible non-oxidative phase in which phosphorylated sugars are interconverted to generate xylulose-5P, ribulose-5P, and ribose-5P. Phosphoribosyl pyrophosphate (PRPP) formed from ribose-5P is an activated compound used in the biosynthesis of histidine and purine/pyrimidine nucleotides. This pathway map also shows the Entner-Doudoroff pathway where 6-P-gluconate is dehydrated and then cleaved into pyruvate and glyceraldehyde-3P.

## Pentose phosphate pathway, non-oxidative phase, fructose-6P => ribose-5P (module M00007, complete in this genome)
1. D-Fructose 6-phosphate + D-Glyceraldehyde 3-phosphate <=> D-Erythrose 4-phosphate + D-Xylulose 5-phosphate (R01067, EC 2.2.1.1). Catalysed by transketolase: tkt (JW907_10090).
2. D-Erythrose 4-phosphate + D-Fructose 6-phosphate <=> Sedoheptulose 7-phosphate + D-Glyceraldehyde 3-phosphate. Reaction R08575.
3. Sedoheptulose 7-phosphate + D-Glyceraldehyde 3-phosphate <=> D-Ribose 5-phosphate + D-Xylulose 5-phosphate (R01641, EC 2.2.1.1). Catalysed by transketolase: tkt.
4. D-Xylulose 5-phosphate <=> D-Ribulose 5-phosphate. Reaction R01529.
5. D-Ribulose 5-phosphate <=> D-Ribose 5-phosphate. D-Ribose 5-phosphate <=> D-Ribulose 5-phosphate (R01056, EC 5.3.1.6). Catalysed by ribose 5-phosphate isomerase A: rpiA (JW907_07240).

## Pentose phosphate pathway (Pentose phosphate cycle) (module M00004, partly present)
1. beta-D-Glucose 6-phosphate => D-Glucono-1,5-lactone 6-phosphate. Reaction R02736 or R10907.
2. D-Glucono-1,5-lactone 6-phosphate => 6-Phospho-D-gluconate. D-Glucono-1,5-lactone 6-phosphate + H2O <=> 6-Phospho-D-gluconate (R02035, EC 3.1.1.31). Catalysed by 6-phosphogluconolactonase: pgl (JW907_01535).
3. 6-Phospho-D-gluconate => D-Ribulose 5-phosphate. 6-Phospho-D-gluconate + NADP+ <=> D-Ribulose 5-phosphate + CO2 + NADPH + H+ (R01528, EC 1.1.1.44). Catalysed by 6-phosphogluconate dehydrogenase: gndA (JW907_12880). Alternatively: 6-Phospho-D-gluconate + NAD+ <=> D-Ribulose 5-phosphate + CO2 + NADH + H+ (R10221, EC 1.1.1.343). Catalysed by 6-phosphogluconate dehydrogenase: gndA.
4. D-Ribulose 5-phosphate <=> D-Xylulose 5-phosphate. Reaction R01529.
5. From the product of step 3: D-Ribulose 5-phosphate <=> D-Ribose 5-phosphate. Reaction R01056 (rpiA), as in step 5 of module M00007.
6. D-Ribose 5-phosphate + D-Xylulose 5-phosphate <=> Sedoheptulose 7-phosphate + D-Glyceraldehyde 3-phosphate. Reaction R01641 (tkt), as in step 3 of module M00007.
7. Sedoheptulose 7-phosphate + D-Glyceraldehyde 3-phosphate <=> D-Erythrose 4-phosphate + D-Fructose 6-phosphate. Reaction R08575.
8. D-Erythrose 4-phosphate + D-Xylulose 5-phosphate <=> D-Fructose 6-phosphate + D-Glyceraldehyde 3-phosphate. Reaction R01067 (tkt), as in step 1 of module M00007.
9. D-Fructose 6-phosphate <=> alpha-D-Glucose 6-phosphate. alpha-D-Glucose 6-phosphate <=> D-Fructose 6-phosphate (R13199, EC 5.3.1.9). Catalysed by glucose-6-phosphate isomerase: JW907_01345.
10. alpha-D-Glucose 6-phosphate <=> beta-D-Glucose 6-phosphate (R02739, EC 5.3.1.9). Catalysed by glucose-6-phosphate isomerase: JW907_01345.

## Further reactions
D-Fructose 1,6-bisphosphate <=> D-Glyceraldehyde 3-phosphate. D-Fructose 1,6-bisphosphate <=> Glycerone phosphate + D-Glyceraldehyde 3-phosphate (R01068, EC 4.1.2.13). Catalysed by fructose-bisphosphate aldolase, class II: fba (JW907_03405).
D-Fructose 1,6-bisphosphate => D-Fructose 6-phosphate. D-Fructose 1,6-bisphosphate + H2O <=> D-Fructose 6-phosphate + Orthophosphate (R00762, EC 3.1.3.11). Catalysed by fructose-1,6-bisphosphatase I: fbp (JW907_04455); fructose-1,6-bisphosphatase II / sedoheptulose-1,7-bisphosphatase: glpX (JW907_07225).
alpha-D-Glucose 6-phosphate <=> beta-D-Fructose 6-phosphate (R02740, EC 5.3.1.9). Catalysed by glucose-6-phosphate isomerase: JW907_01345.
2-Deoxy-D-ribose 5-phosphate <=> D-Glyceraldehyde 3-phosphate. 2-Deoxy-D-ribose 5-phosphate <=> D-Glyceraldehyde 3-phosphate + Acetaldehyde (R01066, EC 4.1.2.4). Catalysed by deoxyribose-phosphate aldolase: deoC (JW907_01550).

## Modules complete in this genome
Pentose phosphate pathway, non-oxidative phase, fructose-6P => ribose-5P (M00007)
